One subsystem of 1260918.5 (emmamglass/ProbioticsAndWomensHealth), a genome-scale metabolic model of Mycobacterium fragae: 4 reactions and 3 genes.
The model file names no subsystems; reactions are grouped by the subsystem or pathway that their identifiers have in BiGG, VMH, KEGG or MetaCyc, so a group may be only a fragment of its pathway.
Identifiers like care:LT85_0244 are KEGG genes, often of other species, which seem to stand in for this genome's matching genes.

reaction | equation | compartment | EC | gene rule | PMID
rxn07804 | Trinitrotoluene + 2 NADPH + 2 H+ ⇌ 4-Hydroxylamino-2,6-dinitrotoluene + H2O + 2 NADP | cytosol | 1.-.-.- | care:LT85_0244 or pmeg:FNZ07_14645 | -
rxn07807 | 2 NADH + 2 H+ + Trinitrotoluene ⇌ H2O + 2 NAD + 4-Hydroxylamino-2,6-dinitrotoluene | cytosol | 1.-.-.- | care:LT85_0244 or pmeg:FNZ07_14645 | -
rxn07832 | 2 NADH + 2 H+ + Trinitrotoluene ⇌ 2-Hydroxylamino-4,6-dinitrotoluene + H2O + 2 NAD | cytosol | 1.-.-.- | care:LT85_0244 or pmeg:FNZ07_14645 | -
acetyl-CoA:2,4-diamino-6-nitrotoluene N-acetyltransferase | 2,4-Diamino-6-nitrotoluene + Acetyl-CoA → 4-Acetamido-2-amino-6-nitrotoluene + CoA | cytosol | 2.3.1.5 | mhad:B586_04480 | -

Subsystem: Nitrotoluene degradation